# RNA polymerase - Paenibacillus sp. FA6
KEGG pathway pafa03020
Organism: Paenibacillus sp. FA6 (Prokaryotes > Bacteria > Bacilli > Paenibacillus)
Derived from the reference map by orthology, which does not show that the pathway is active here.
Only part of this genome's gene assignments is listed here.
Class: Genetic Information Processing > Transcription

[Genes]
rpoB (ACP8HI_25865): DNA-directed RNA polymerase subunit beta [K03043; EC 2.7.7.6]
rpoC (ACP8HI_25870): DNA-directed RNA polymerase subunit beta' [K03046; EC 2.7.7.6]
